Pathway: Naphthalene degradation - Enterobacter sp. ODB01
KEGG pathway end00626
Organism: Enterobacter sp. ODB01 (Prokaryotes > Bacteria > Enterobacteria > Enterobacter)
Projected from a reference pathway through KEGG orthologs, so not all of it need apply to this organism.
Class: Metabolism > Xenobiotics biodegradation and metabolism

[Reactions]
1-Hydroxymethylnaphthalene => 1-Naphthaldehyde. 1-Hydroxymethylnaphthalene + NAD+ <=> 1-Naphthaldehyde + NADH + H+ (R06917, EC 1.1.1.1). Catalysed by S-(hydroxymethyl)glutathione dehydrogenase / alcohol dehydrogenase: A4308_15380; acetaldehyde dehydrogenase / alcohol dehydrogenase: A4308_17170; alcohol dehydrogenase, propanol-preferring: adhP (A4308_16080).
(2-Naphthyl)methanol => 2-Naphthaldehyde. (2-Naphthyl)methanol + NAD+ <=> 2-Naphthaldehyde + NADH + H+ (R06927, EC 1.1.1.1). Catalysed by S-(hydroxymethyl)glutathione dehydrogenase / alcohol dehydrogenase: A4308_15380; acetaldehyde dehydrogenase / alcohol dehydrogenase: A4308_17170; alcohol dehydrogenase, propanol-preferring: adhP.
